Pathway: Carbon metabolism - Nocardioides baekrokdamisoli
KEGG pathway nbe01200
Organism: Nocardioides baekrokdamisoli (Prokaryotes > Bacteria > Actinomycetota > Nocardioides)
Genes are placed on KEGG's reference pathway by orthology. The organism may not use every step.
Only part of this genome's gene assignments is listed here.
Class: Pathway map

[Pentose phosphate pathway (Pentose phosphate cycle) (module M00004, complete in this genome)]
1. beta-D-Glucose 6-phosphate => D-Glucono-1,5-lactone 6-phosphate. beta-D-Glucose 6-phosphate + NADP+ <=> D-Glucono-1,5-lactone 6-phosphate + NADPH + H+ (R02736, EC 1.1.1.363, 1.1.1.49). Catalysed by glucose-6-phosphate 1-dehydrogenase: zwf (Back2_19340). Alternatively: beta-D-Glucose 6-phosphate + NAD+ <=> D-Glucono-1,5-lactone 6-phosphate + NADH + H+ (R10907, EC 1.1.1.363). Catalysed by glucose-6-phosphate 1-dehydrogenase: zwf.
2. D-Glucono-1,5-lactone 6-phosphate => 6-Phospho-D-gluconate. D-Glucono-1,5-lactone 6-phosphate + H2O <=> 6-Phospho-D-gluconate (R02035, EC 3.1.1.31). Catalysed by 6-phosphogluconolactonase: pgl (Back2_01590).
3. 6-Phospho-D-gluconate => D-Ribulose 5-phosphate. 6-Phospho-D-gluconate + NADP+ <=> D-Ribulose 5-phosphate + CO2 + NADPH + H+ (R01528, EC 1.1.1.44). Catalysed by 6-phosphogluconate dehydrogenase: Back2_16730. Alternatively: 6-Phospho-D-gluconate + NAD+ <=> D-Ribulose 5-phosphate + CO2 + NADH + H+ (R10221, EC 1.1.1.343). Catalysed by 6-phosphogluconate dehydrogenase: Back2_16730.
4. D-Ribulose 5-phosphate <=> D-Xylulose 5-phosphate (R01529, EC 5.1.3.1). Catalysed by ribulose-phosphate 3-epimerase: rpe (Back2_05540).
5. From the product of step 3: D-Ribulose 5-phosphate <=> D-Ribose 5-phosphate. D-Ribose 5-phosphate <=> D-Ribulose 5-phosphate (R01056, EC 5.3.1.6). Catalysed by ribose 5-phosphate isomerase B: Back2_09580.
6. D-Ribose 5-phosphate + D-Xylulose 5-phosphate <=> Sedoheptulose 7-phosphate + D-Glyceraldehyde 3-phosphate. Sedoheptulose 7-phosphate + D-Glyceraldehyde 3-phosphate <=> D-Ribose 5-phosphate + D-Xylulose 5-phosphate (R01641, EC 2.2.1.1). Catalysed by transketolase: Back2_01620.
7. Sedoheptulose 7-phosphate + D-Glyceraldehyde 3-phosphate <=> D-Erythrose 4-phosphate + D-Fructose 6-phosphate (R08575, EC 2.2.1.2). Catalysed by transaldolase: talA (Back2_01610).
8. D-Erythrose 4-phosphate + D-Xylulose 5-phosphate <=> D-Fructose 6-phosphate + D-Glyceraldehyde 3-phosphate. D-Fructose 6-phosphate + D-Glyceraldehyde 3-phosphate <=> D-Erythrose 4-phosphate + D-Xylulose 5-phosphate (R01067, EC 2.2.1.1). Catalysed by transketolase: Back2_01620.
9. D-Fructose 6-phosphate <=> alpha-D-Glucose 6-phosphate. alpha-D-Glucose 6-phosphate <=> D-Fructose 6-phosphate (R13199, EC 5.3.1.9). Catalysed by glucose-6-phosphate isomerase: pgi (Back2_01600).
10. alpha-D-Glucose 6-phosphate <=> beta-D-Glucose 6-phosphate (R02739, EC 5.3.1.9). Catalysed by glucose-6-phosphate isomerase: pgi.

[Citrate cycle (TCA cycle, Krebs cycle) (module M00009, complete in this genome)]
1. Acetyl-CoA + Oxaloacetate <=> Citrate. Citrate + CoA <=> Acetyl-CoA + H2O + Oxaloacetate (R00351, EC 2.3.3.1). Catalysed by citrate synthase: Back2_12260, gltA (Back2_22220).
2. Citrate => Isocitrate. Citrate <=> cis-Aconitate + H2O (R01325, EC 4.2.1.3). Catalysed by aconitate hydratase: Back2_02630. Then: Isocitrate <=> cis-Aconitate + H2O (R01900, EC 4.2.1.3). Catalysed by aconitate hydratase: Back2_02630. Alternatively: Citrate <=> Isocitrate (R01324, EC 4.2.1.3). Catalysed by aconitate hydratase: Back2_02630.
3. Isocitrate => 2-Oxoglutarate. Isocitrate + NADP+ <=> Oxalosuccinate + NADPH + H+ (R01899, EC 1.1.1.42). Catalysed by isocitrate dehydrogenase: Back2_09170. Then: Oxalosuccinate <=> 2-Oxoglutarate + CO2 (R00268, EC 1.1.1.42). Catalysed by isocitrate dehydrogenase: Back2_09170. Alternatively: Isocitrate + NADP+ <=> 2-Oxoglutarate + CO2 + NADPH + H+ (R00267, EC 1.1.1.42). Catalysed by isocitrate dehydrogenase: Back2_09170.
4. 2-Oxoglutarate + Enzyme N6-(lipoyl)lysine => [Dihydrolipoyllysine-residue succinyltransferase] S-succinyldihydrolipoyllysine. 2-Oxoglutarate + Thiamin diphosphate <=> 3-Carboxy-1-hydroxypropyl-ThPP + CO2 (R00621, EC 1.2.4.2). Catalysed by multifunctional 2-oxoglutarate metabolism enzyme: kgd (Back2_06670). Then: 3-Carboxy-1-hydroxypropyl-ThPP + Enzyme N6-(lipoyl)lysine <=> [Dihydrolipoyllysine-residue succinyltransferase] S-succinyldihydrolipoyllysine + Thiamin diphosphate (R03316, EC 1.2.4.2). Catalysed by multifunctional 2-oxoglutarate metabolism enzyme: kgd. Alternatively: 2-Oxoglutarate + Enzyme N6-(lipoyl)lysine <=> [Dihydrolipoyllysine-residue succinyltransferase] S-succinyldihydrolipoyllysine + CO2 (R01700, EC 1.2.4.2). Catalysed by multifunctional 2-oxoglutarate metabolism enzyme: kgd.
5. [Dihydrolipoyllysine-residue succinyltransferase] S-succinyldihydrolipoyllysine => Succinyl-CoA + Enzyme N6-(dihydrolipoyl)lysine. Succinyl-CoA + Enzyme N6-(dihydrolipoyl)lysine <=> CoA + [Dihydrolipoyllysine-residue succinyltransferase] S-succinyldihydrolipoyllysine (R02570, EC 2.3.1.61). Catalysed by multifunctional 2-oxoglutarate metabolism enzyme: kgd.
6. Enzyme N6-(dihydrolipoyl)lysine => Enzyme N6-(lipoyl)lysine. Enzyme N6-(dihydrolipoyl)lysine + NAD+ <=> Enzyme N6-(lipoyl)lysine + NADH + H+ (R07618, EC 1.8.1.4). Catalysed by dihydrolipoyl dehydrogenase: lpdA (Back2_08950).
7. Succinyl-CoA <=> Succinate. ATP + Succinate + CoA <=> ADP + Orthophosphate + Succinyl-CoA (R00405, EC 6.2.1.5). Catalysed by succinyl-CoA synthetase alpha subunit: sucD (Back2_09250); succinyl-CoA synthetase beta subunit: sucC (Back2_09260).
8. Succinate <=> Fumarate. Quinone + Succinate <=> Hydroquinone + Fumarate (R02164, EC 1.3.5.1). Catalysed by succinate dehydrogenase flavoprotein subunit: sdhA (Back2_09110); succinate dehydrogenase iron-sulfur subunit: Back2_09120; succinate dehydrogenase cytochrome b subunit: sdhC (Back2_09100).
9. Fumarate <=> (S)-Malate. (S)-Malate <=> Fumarate + H2O (R01082, EC 4.2.1.2). Catalysed by fumarate hydratase, class I: Back2_23240; fumarate hydratase, class II: fumC (Back2_23220).
10. (S)-Malate => Oxaloacetate. (S)-Malate + Quinone <=> Oxaloacetate + Hydroquinone (R00361, EC 1.1.5.4). Catalysed by malate dehydrogenase (quinone): mqo (Back2_20570).

[Glycolysis, core module involving three-carbon compounds (module M00002, complete in this genome)]
1. Glycerone phosphate <=> D-Glyceraldehyde 3-phosphate. D-Glyceraldehyde 3-phosphate <=> Glycerone phosphate (R01015, EC 5.3.1.1). Catalysed by triosephosphate isomerase (TIM): tpiA (Back2_01530).
2. D-Glyceraldehyde 3-phosphate <=> 3-Phospho-D-glyceroyl phosphate. D-Glyceraldehyde 3-phosphate + Orthophosphate + NAD+ <=> 3-Phospho-D-glyceroyl phosphate + NADH + H+ (R01061, EC 1.2.1.12). Catalysed by glyceraldehyde 3-phosphate dehydrogenase (phosphorylating): gapA (Back2_01510), Back2_22310.
3. 3-Phospho-D-glyceroyl phosphate <=> 3-Phospho-D-glycerate. ATP + 3-Phospho-D-glycerate <=> ADP + 3-Phospho-D-glyceroyl phosphate (R01512, EC 2.7.2.3). Catalysed by phosphoglycerate kinase: pgk (Back2_01520).
4. 3-Phospho-D-glycerate <=> 2-Phospho-D-glycerate. 2-Phospho-D-glycerate <=> 3-Phospho-D-glycerate (R01518, EC 5.4.2.11). Catalysed by 2,3-bisphosphoglycerate-dependent phosphoglycerate mutase: gpm_2 (Back2_13250); 2,3-bisphosphoglycerate-dependent phosphoglycerate mutase: gpmB (Back2_04840).
5. 2-Phospho-D-glycerate <=> Phosphoenolpyruvate. 2-Phospho-D-glycerate <=> Phosphoenolpyruvate + H2O (R00658, EC 4.2.1.11). Catalysed by enolase 1/2/3: eno_1 (Back2_18410), eno_2 (Back2_22720).
6. Phosphoenolpyruvate => Pyruvate. ATP + Pyruvate <=> ADP + Phosphoenolpyruvate (R00200, EC 2.7.1.40). Catalysed by pyruvate kinase: Back2_05340.

[Glycine cleavage system (module M00621, complete in this genome)]
1. Glycine + Lipoylprotein <=> [Protein]-S8-aminomethyldihydrolipoyllysine + CO2 (R03425, EC 1.4.4.2). Catalysed by glycine cleavage system P protein (glycine dehydrogenase): gcvP (Back2_03140).
2. [Protein]-S8-aminomethyldihydrolipoyllysine + Tetrahydrofolate <=> Dihydrolipoylprotein + 5,10-Methylenetetrahydrofolate + Ammonia (R04125, EC 2.1.2.10). Catalysed by glycine cleavage system T protein (aminomethyltransferase): gcvT (Back2_01110).
3. Dihydrolipoylprotein => Lipoylprotein. Dihydrolipoylprotein + NAD+ <=> Lipoylprotein + NADH + H+ (R03815, EC 1.8.1.4). Catalysed by dihydrolipoyl dehydrogenase: lpdA.
4. From the substrate of step 2: Glycine + Tetrahydrofolate => Ammonia + 5,10-Methylenetetrahydrofolate. Glycine + Tetrahydrofolate + NAD+ <=> 5,10-Methylenetetrahydrofolate + Ammonia + CO2 + NADH + H+ (R01221, EC 1.4.1.27). Catalysed by glycine cleavage system P protein (glycine dehydrogenase): gcvP; dihydrolipoyl dehydrogenase: lpdA; glycine cleavage system T protein (aminomethyltransferase): gcvT; glycine cleavage system H protein: gcvH (Back2_03180).

[Serine biosynthesis, glycerate-3P => serine (module M00020, complete in this genome)]
1. 3-Phospho-D-glycerate => 3-Phosphonooxypyruvate. 3-Phospho-D-glycerate + NAD+ <=> 3-Phosphonooxypyruvate + NADH + H+ (R01513, EC 1.1.1.95). Catalysed by D-3-phosphoglycerate dehydrogenase / 2-oxoglutarate reductase: serA (Back2_12890).
2. 3-Phosphonooxypyruvate => O-Phospho-L-serine. O-Phospho-L-serine + 2-Oxoglutarate <=> 3-Phosphonooxypyruvate + L-Glutamate (R04173, EC 2.6.1.52). Catalysed by phosphoserine aminotransferase: serC (Back2_12300).
3. O-Phospho-L-serine => L-Serine. O-Phospho-L-serine + H2O <=> L-Serine + Orthophosphate (R00582, EC 3.1.3.3). Catalysed by phosphoserine phosphatase: Back2_01970.

[Reductive pentose phosphate cycle (Calvin cycle) (module M00165, partly present)]
1. CO2 + D-Ribulose 1,5-bisphosphate => 3-Phospho-D-glycerate. Reaction R00024.
2. 3-Phospho-D-glycerate <=> 3-Phospho-D-glyceroyl phosphate. Reaction R01512 (pgk), as in step 3 of module M00002.
3. 3-Phospho-D-glyceroyl phosphate <=> D-Glyceraldehyde 3-phosphate. Reaction R01061 (gapA, Back2_22310), as in step 2 of module M00002.
4. D-Glyceraldehyde 3-phosphate <=> Glycerone phosphate. Reaction R01015 (tpiA), as in step 1 of module M00002.
5. D-Glyceraldehyde 3-phosphate + Glycerone phosphate <=> D-Fructose 1,6-bisphosphate. D-Fructose 1,6-bisphosphate <=> Glycerone phosphate + D-Glyceraldehyde 3-phosphate (R01068, EC 4.1.2.13). Catalysed by fructose-bisphosphate aldolase, class II: fbaA (Back2_15490).
6. D-Fructose 1,6-bisphosphate => D-Fructose 6-phosphate. D-Fructose 1,6-bisphosphate + H2O <=> D-Fructose 6-phosphate + Orthophosphate (R00762, EC 3.1.3.11). Catalysed by fructose-1,6-bisphosphatase II: Back2_11220.
7. D-Fructose 6-phosphate + D-Glyceraldehyde 3-phosphate <=> D-Erythrose 4-phosphate + D-Xylulose 5-phosphate. Reaction R01067 (Back2_01620), as in step 8 of module M00004.
8. D-Erythrose 4-phosphate + Glycerone phosphate => Sedoheptulose 1,7-bisphosphate. Sedoheptulose 1,7-bisphosphate <=> Glycerone phosphate + D-Erythrose 4-phosphate (R01829, EC 4.1.2.13). Catalysed by fructose-bisphosphate aldolase, class II: fbaA.
9. From the product of step 7: D-Erythrose 4-phosphate + D-Fructose 6-phosphate <=> Sedoheptulose 7-phosphate + D-Glyceraldehyde 3-phosphate. Reaction R08575 (talA), as in step 7 of module M00004.
10. From the product of step 8: Sedoheptulose 1,7-bisphosphate => Sedoheptulose 7-phosphate. Reaction R01845.
11. Sedoheptulose 7-phosphate + D-Glyceraldehyde 3-phosphate <=> D-Ribose 5-phosphate + D-Xylulose 5-phosphate. Reaction R01641 (Back2_01620), as in step 6 of module M00004.
12. D-Ribose 5-phosphate <=> D-Ribulose 5-phosphate. Reaction R01056 (Back2_09580), as in step 5 of module M00004.
13. From the product of step 11: D-Xylulose 5-phosphate <=> D-Ribulose 5-phosphate. Reaction R01529 (rpe), as in step 4 of module M00004.
14. D-Ribulose 5-phosphate => D-Ribulose 1,5-bisphosphate. Reaction R01523.

[Ethylmalonyl pathway (module M00373, partly present)]
1. Acetyl-CoA <=> Acetoacetyl-CoA. 2 Acetyl-CoA <=> CoA + Acetoacetyl-CoA (R00238, EC 2.3.1.9). Catalysed by acetyl-CoA C-acetyltransferase: fadI (Back2_02740), Back2_04300, atoB_1 (Back2_08540), Back2_19120, atoB_2 (Back2_27340), Back2_27690, atoB_3 (Back2_27790), Back2_27980.
2. Acetoacetyl-CoA <=> (R)-3-Hydroxybutanoyl-CoA. Reaction R01977.
3. (R)-3-Hydroxybutanoyl-CoA <=> Crotonoyl-CoA. Reaction R03027.
4. Crotonoyl-CoA => (2S)-Ethylmalonyl-CoA. Reaction R09291.
5. (2S)-Ethylmalonyl-CoA <=> (2R)-Ethylmalonyl-CoA (R09979, EC 5.1.99.1). Catalysed by methylmalonyl-CoA/ethylmalonyl-CoA epimerase: mce (Back2_04310).
6. (2R)-Ethylmalonyl-CoA <=> (2S)-Methylsuccinyl-CoA (R09292, EC 5.4.99.63). Catalysed by ethylmalonyl-CoA mutase: Back2_04490.
7. (2S)-Methylsuccinyl-CoA => 2-Methylfumaryl-CoA. Reaction R09293.
8. 2-Methylfumaryl-CoA <=> L-erythro-3-Methylmalyl-CoA. L-erythro-3-Methylmalyl-CoA <=> 2-Methylfumaryl-CoA + H2O (R05076, EC 4.2.1.148). Catalysed by 2-methylfumaryl-CoA hydratase: mch (Back2_07760).
9. L-erythro-3-Methylmalyl-CoA <=> Propanoyl-CoA + Glyoxylate. Propanoyl-CoA + Glyoxylate <=> L-erythro-3-Methylmalyl-CoA (R00934, EC 4.1.3.24). Catalysed by malyl-CoA/(S)-citramalyl-CoA lyase: citE_1 (Back2_15770).
10. Glyoxylate <=> L-Malyl-CoA. L-Malyl-CoA <=> Acetyl-CoA + Glyoxylate (R00473, EC 4.1.3.24). Catalysed by malyl-CoA/(S)-citramalyl-CoA lyase: citE_1.
11. L-Malyl-CoA => (S)-Malate. Reaction R10612.
12. From the product of step 9: Propanoyl-CoA => (S)-Methylmalonyl-CoA. ATP + Propanoyl-CoA + HCO3- <=> ADP + Orthophosphate + (S)-Methylmalonyl-CoA (R01859, EC 6.4.1.3). Catalysed by acetyl-CoA/propionyl-CoA/long-chain acyl-CoA carboxylase, biotin carboxylase, biotin carboxyl carrier protein: Back2_08760; propionyl-CoA/long-chain acyl-CoA carboxylase carboxyl transferase subunit: Back2_08270.
13. (S)-Methylmalonyl-CoA => (R)-Methylmalonyl-CoA. (R)-Methylmalonyl-CoA <=> (S)-Methylmalonyl-CoA (R02765, EC 5.1.99.1). Catalysed by methylmalonyl-CoA/ethylmalonyl-CoA epimerase: mce.
14. (R)-Methylmalonyl-CoA <=> Succinyl-CoA (R00833, EC 5.4.99.2). Catalysed by methylmalonyl-CoA mutase: Back2_09050, Back2_09060.

[Semi-phosphorylative Entner-Doudoroff pathway, gluconate => glycerate-3P (module M00308, partly present)]
1. D-Gluconic acid => 2-Dehydro-3-deoxy-D-gluconate. Reaction R01538.
2. 2-Dehydro-3-deoxy-D-gluconate => 2-Dehydro-3-deoxy-6-phospho-D-gluconate. ATP + 2-Dehydro-3-deoxy-D-gluconate <=> ADP + 2-Dehydro-3-deoxy-6-phospho-D-gluconate (R01541, EC 2.7.1.45). Catalysed by 2-dehydro-3-deoxygluconokinase: Back2_18460.
3. 2-Dehydro-3-deoxy-6-phospho-D-gluconate <=> D-Glyceraldehyde 3-phosphate + Pyruvate (R05605, EC 4.1.2.14). Catalysed by 2-dehydro-3-deoxyphosphogluconate aldolase / (4S)-4-hydroxy-2-oxoglutarate aldolase: Back2_18450.
4. D-Glyceraldehyde 3-phosphate <=> 3-Phospho-D-glyceroyl phosphate. Reaction R01061 (gapA, Back2_22310), as in step 2 of module M00002.
5. 3-Phospho-D-glyceroyl phosphate <=> 3-Phospho-D-glycerate. Reaction R01512 (pgk), as in step 3 of module M00002.

[Further reactions]
* Acetyl-CoA => Malonyl-CoA. ATP + Acetyl-CoA + HCO3- <=> ADP + Orthophosphate + Malonyl-CoA (R00742, EC 6.4.1.2). Catalysed by acetyl-CoA/propionyl-CoA/long-chain acyl-CoA carboxylase, biotin carboxylase, biotin carboxyl carrier protein: Back2_08760.
* 3-Hydroxypropionyl-CoA => Propenoyl-CoA. 3-Hydroxypropionyl-CoA <=> Propenoyl-CoA + H2O (R03045, EC 4.2.1.17). Catalysed by 3-hydroxyacyl-CoA dehydrogenase / enoyl-CoA hydratase / 3-hydroxybutyryl-CoA epimerase: fadB (Back2_19130), Back2_27990.
* (3S)-Citramalyl-CoA <=> Acetyl-CoA + Pyruvate (R00237, EC 4.1.3.25). Catalysed by malyl-CoA/(S)-citramalyl-CoA lyase: citE_1.
* Crotonoyl-CoA <=> (S)-3-Hydroxybutanoyl-CoA. (S)-3-Hydroxybutanoyl-CoA <=> Crotonoyl-CoA + H2O (R03026, EC 4.2.1.150, 4.2.1.17). Catalysed by short-chain-enoyl-CoA hydratase: Back2_13390, Back2_20480; 3-hydroxyacyl-CoA dehydrogenase / enoyl-CoA hydratase / 3-hydroxybutyryl-CoA epimerase: fadB, Back2_27990.
* (S)-3-Hydroxybutanoyl-CoA <=> Acetoacetyl-CoA. (S)-3-Hydroxybutanoyl-CoA + NAD+ <=> Acetoacetyl-CoA + NADH + H+ (R01975, EC 1.1.1.35). Catalysed by 3-hydroxyacyl-CoA dehydrogenase / enoyl-CoA hydratase / 3-hydroxybutyryl-CoA epimerase: fadB, Back2_27990.
* Pyruvate => Oxaloacetate. ATP + Pyruvate + HCO3- <=> ADP + Orthophosphate + Oxaloacetate (R00344, EC 6.4.1.1). Catalysed by pyruvate carboxylase: pyc (Back2_01010).
* alpha-D-Glucose => alpha-D-Glucose 6-phosphate. ATP + alpha-D-Glucose <=> ADP + alpha-D-Glucose 6-phosphate (R01786, EC 2.7.1.2). Catalysed by glucokinase: Back2_25860, Back2_25870.
* Hydrogen peroxide => Oxygen. 2 Hydrogen peroxide <=> Oxygen + 2 H2O (R00009, EC 1.11.1.6). Catalysed by catalase: srpA (Back2_03990).
* Glycine => L-Serine. 5,10-Methylenetetrahydrofolate + Glycine + H2O <=> Tetrahydrofolate + L-Serine (R00945, EC 2.1.2.1). Catalysed by glycine hydroxymethyltransferase: glyA_1 (Back2_00950), glyA_2 (Back2_01410).
* (S)-Malate <=> Pyruvate. (S)-Malate + NAD+ <=> Pyruvate + CO2 + NADH + H+ (R00214, EC 1.1.1.38). Catalysed by malate dehydrogenase (oxaloacetate-decarboxylating): Back2_06800.
* Acetate => Acetyl-CoA. ATP + Acetate + CoA <=> AMP + Diphosphate + Acetyl-CoA (R00235, EC 6.2.1.1). Catalysed by acetyl-CoA synthetase: acsA (Back2_19810).
* 10-Formyltetrahydrofolate => 5,10-Methenyltetrahydrofolate. 5,10-Methenyltetrahydrofolate + H2O <=> 10-Formyltetrahydrofolate + H+ (R01655, EC 3.5.4.9). Catalysed by methylenetetrahydrofolate dehydrogenase (NADP+) / methenyltetrahydrofolate cyclohydrolase: folD_1 (Back2_00920), folD_2 (Back2_09200).
* 5,10-Methenyltetrahydrofolate => 5,10-Methylenetetrahydrofolate. 5,10-Methylenetetrahydrofolate + NADP+ <=> 5,10-Methenyltetrahydrofolate + NADPH (R01220, EC 1.5.1.5). Catalysed by methylenetetrahydrofolate dehydrogenase (NADP+) / methenyltetrahydrofolate cyclohydrolase: folD_1, folD_2.
* 5,10-Methylenetetrahydrofolate => 5-Methyltetrahydrofolate. 5-Methyltetrahydrofolate + NAD+ <=> 5,10-Methylenetetrahydrofolate + NADH + H+ (R07168, EC 1.5.1.54). Catalysed by methylenetetrahydrofolate reductase (NADH): metF (Back2_26010).
* Propanoyl-CoA => Propenoyl-CoA. Propanoyl-CoA + Oxygen <=> Propenoyl-CoA + Hydrogen peroxide (R12356, EC 1.3.3.6). Catalysed by acyl-CoA oxidase: Back2_09440.
* O-Acetyl-L-serine + Hydrogen sulfide => L-Cysteine. O-Acetyl-L-serine + Hydrogen sulfide <=> L-Cysteine + Acetate (R00897, EC 2.5.1.47). Catalysed by cysteine synthase: Back2_04010.
* D-Ribose 5-phosphate <=> 5-Phospho-alpha-D-ribose 1-diphosphate. ATP + D-Ribose 5-phosphate <=> AMP + 5-Phospho-alpha-D-ribose 1-diphosphate (R01049, EC 2.7.6.1). Catalysed by ribose-phosphate pyrophosphokinase: prsA (Back2_22530).
* 2-Oxoglutarate <=> L-Glutamate. L-Glutamate + NADP+ + H2O <=> 2-Oxoglutarate + Ammonia + NADPH + H+ (R00248, EC 1.4.1.3). Catalysed by glutamate dehydrogenase (NAD(P)+): gdhA (Back2_10520).
* Pyruvate => Acetyl-CoA. Pyruvate + CoA + NAD+ <=> Acetyl-CoA + CO2 + NADH + H+ (R00209, EC 1.2.1.104). Catalysed by pyruvate dehydrogenase E1 component: pdhA_2 (Back2_21610); dihydrolipoyl dehydrogenase: lpdA; pyruvate dehydrogenase E2 component (dihydrolipoyllysine-residue acetyltransferase): Back2_01090, aceF (Back2_21600).
* Butanoyl-CoA => Crotonoyl-CoA. Butanoyl-CoA + FAD <=> FADH2 + Crotonoyl-CoA (R01175, EC 1.3.3.6). Catalysed by acyl-CoA oxidase: Back2_09440.
* Crotonoyl-CoA => Butanoyl-CoA. Butanoyl-CoA + NADP+ <=> Crotonoyl-CoA + NADPH + H+ (R09738, EC 1.3.1.86). Catalysed by crotonyl-CoA reductase: Back2_04340.
* (S)-3-Hydroxybutanoyl-CoA <=> Acetoacetyl-CoA. (S)-3-Hydroxybutanoyl-CoA + NADP+ <=> Acetoacetyl-CoA + NADPH + H+ (R01976, EC 1.1.1.157). Catalysed by 3-hydroxybutyryl-CoA dehydrogenase: Back2_04410.
* 2-Oxoglutarate => Succinyl-CoA. 2-Oxoglutarate + CoA + NAD+ <=> Succinyl-CoA + CO2 + NADH + H+ (R08549, EC 1.2.1.105). Catalysed by dihydrolipoyl dehydrogenase: lpdA; multifunctional 2-oxoglutarate metabolism enzyme: kgd.
* alpha-D-Glucose 6-phosphate <=> beta-D-Fructose 6-phosphate (R02740, EC 5.3.1.9). Catalysed by glucose-6-phosphate isomerase: pgi.
* L-Serine => Ammonia + Pyruvate. L-Serine <=> Pyruvate + Ammonia (R00220, EC 4.3.1.17, 4.3.1.19). Catalysed by L-serine dehydratase: sdaA (Back2_01000); threonine dehydratase: Back2_22920.
* Formaldehyde => Formate. Formaldehyde + NAD+ + H2O <=> Formate + NADH + H+ (R00604, EC 1.2.1.46). Catalysed by glutathione-independent formaldehyde dehydrogenase: fdh (Back2_00910).

[Modules complete in this genome]
* Serine biosynthesis, glycerate-3P => serine (M00020)
* Citrate cycle, first carbon oxidation, oxaloacetate => 2-oxoglutarate (M00010)
* Citrate cycle, second carbon oxidation, 2-oxoglutarate => oxaloacetate (M00011)
* Glycolysis, core module involving three-carbon compounds (M00002)
* Pentose phosphate pathway (Pentose phosphate cycle) (M00004)
* PRPP biosynthesis, ribose-5P => PRPP (M00005)
* Pentose phosphate pathway, oxidative phase, glucose-6P => ribulose-5P (M00006)
* Pentose phosphate pathway, non-oxidative phase, fructose-6P => ribose-5P (M00007)
* Citrate cycle (TCA cycle, Krebs cycle) (M00009)
* Glycine cleavage system (M00621)
* Pyruvate oxidation, pyruvate => acetyl-CoA (M00307)
